Pentose and glucuronate interconversions in Eubacterium rectale (strain ATCC 33656 / VPI 0990)
Subsystem of Path2Models BMID000000140295, a genome-scale metabolic model of Eubacterium rectale (strain ATCC 33656 / VPI 0990). It holds 3 reactions and 3 genes.
The model assigns no subsystems; reactions are grouped by the KEGG pathway of their KEGG reaction, so a group may be only a fragment of its pathway. Arrows are two-way because the pipeline did not curate directions.

reaction | equation | compartment | EC | gene rule | PMID
D-Ribulose-5-phosphate 3-epimerase | D-xylulose 5-phosphate(2-) <=> D-ribulose 5-phosphate(2-) | intracellular | 5.1.3.1 | EUBREC_2337 | -
L-ribulose-5-phosphate 4-epimerase | D-xylulose 5-phosphate(2-) <=> L-ribulose 5-phosphate(2-) | intracellular | 5.1.3.4 | EUBREC_0669 | -
ATP:D-xylulose 5-phosphotransferase | H(+) + D-xylulose 5-phosphate(2-) + ADP <=> ATP + D-Xylulose | intracellular | 2.7.1.17 | EUBREC_2559 | -